# 2-Oxocarboxylic acid metabolism - Alteromonas macleodii Balearic Sea AD45
KEGG pathway amb01210
Organism: Alteromonas macleodii Balearic Sea AD45 (Prokaryotes > Bacteria > other Gammaproteobacteria > Alteromonas)
Genes are placed on KEGG's reference pathway by orthology. The organism may not use every step.
Class: Pathway map

Valine/isoleucine biosynthesis, pyruvate => valine / 2-oxobutanoate => isoleucine (module M00019, complete in this genome)
1) Pyruvate => (S)-2-Acetolactate. (S)-2-Acetolactate + CO2 <=> 2 Pyruvate (R00226, EC 2.2.1.6). Catalysed by acetolactate synthase I/II/III large subunit: AMBAS45_02230, AMBAS45_18180; acetolactate synthase I/III small subunit: AMBAS45_02235.
2) (S)-2-Acetolactate <=> 3-Hydroxy-3-methyl-2-oxobutanoic acid (R05071, EC 1.1.1.86). Catalysed by ketol-acid reductoisomerase: AMBAS45_19515.
3) 3-Hydroxy-3-methyl-2-oxobutanoic acid => (R)-2,3-Dihydroxy-3-methylbutanoate. (R)-2,3-Dihydroxy-3-methylbutanoate + NADP+ <=> 3-Hydroxy-3-methyl-2-oxobutanoic acid + NADPH + H+ (R04440, EC 1.1.1.86). Catalysed by ketol-acid reductoisomerase: AMBAS45_19515.
- Alternative to steps 2-3: (S)-2-Acetolactate => (R)-2,3-Dihydroxy-3-methylbutanoate. (R)-2,3-Dihydroxy-3-methylbutanoate + NADP+ <=> (S)-2-Acetolactate + NADPH + H+ (R04439, EC 1.1.1.86). Catalysed by ketol-acid reductoisomerase: AMBAS45_19515.
4) (R)-2,3-Dihydroxy-3-methylbutanoate => 3-Methyl-2-oxobutanoic acid. (R)-2,3-Dihydroxy-3-methylbutanoate <=> 3-Methyl-2-oxobutanoic acid + H2O (R04441, EC 4.2.1.9). Catalysed by dihydroxy-acid dehydratase: AMBAS45_19495.
5) 3-Methyl-2-oxobutanoic acid <=> L-Valine. L-Valine + 2-Oxoglutarate <=> 3-Methyl-2-oxobutanoic acid + L-Glutamate (R01214, EC 2.6.1.42). Catalysed by branched-chain amino acid aminotransferase: AMBAS45_01615.
6) New starting compound: 2-Oxobutanoate => (S)-2-Aceto-2-hydroxybutanoate. Pyruvate + 2-Oxobutanoate <=> (S)-2-Aceto-2-hydroxybutanoate + CO2 (R08648, EC 2.2.1.6). Catalysed by acetolactate synthase I/II/III large subunit: AMBAS45_02230, AMBAS45_18180; acetolactate synthase I/III small subunit: AMBAS45_02235.
7) (S)-2-Aceto-2-hydroxybutanoate <=> (R)-3-Hydroxy-3-methyl-2-oxopentanoate (R05069, EC 1.1.1.86). Catalysed by ketol-acid reductoisomerase: AMBAS45_19515.
8) (R)-3-Hydroxy-3-methyl-2-oxopentanoate => (R)-2,3-Dihydroxy-3-methylpentanoate. (R)-2,3-Dihydroxy-3-methylpentanoate + NADP+ <=> (R)-3-Hydroxy-3-methyl-2-oxopentanoate + NADPH + H+ (R05068, EC 1.1.1.86). Catalysed by ketol-acid reductoisomerase: AMBAS45_19515.
9) (R)-2,3-Dihydroxy-3-methylpentanoate => (S)-3-Methyl-2-oxopentanoic acid. (R)-2,3-Dihydroxy-3-methylpentanoate <=> (S)-3-Methyl-2-oxopentanoic acid + H2O (R05070, EC 4.2.1.9). Catalysed by dihydroxy-acid dehydratase: AMBAS45_19495.
10) (S)-3-Methyl-2-oxopentanoic acid <=> L-Isoleucine. L-Isoleucine + 2-Oxoglutarate <=> (S)-3-Methyl-2-oxopentanoic acid + L-Glutamate (R02199, EC 2.6.1.42). Catalysed by branched-chain amino acid aminotransferase: AMBAS45_01615.

Citrate cycle, first carbon oxidation, oxaloacetate => 2-oxoglutarate (module M00010, complete in this genome)
1) Oxaloacetate + Acetyl-CoA => Citrate. Citrate + CoA <=> Acetyl-CoA + H2O + Oxaloacetate (R00351, EC 2.3.3.1, 2.3.3.5). Catalysed by citrate synthase: AMBAS45_09635; 2-methylcitrate synthase: AMBAS45_15295.
2) Citrate => Isocitrate. Citrate <=> cis-Aconitate + H2O (R01325, EC 4.2.1.3). Catalysed by aconitate hydratase 2 / 2-methylisocitrate dehydratase: AMBAS45_03365, AMBAS45_03395; aconitate hydratase A / 2-methylisocitrate dehydratase: AMBAS45_01630. Then: Isocitrate <=> cis-Aconitate + H2O (R01900, EC 4.2.1.3). Catalysed by aconitate hydratase 2 / 2-methylisocitrate dehydratase: AMBAS45_03365, AMBAS45_03395; aconitate hydratase A / 2-methylisocitrate dehydratase: AMBAS45_01630. Alternatively: Citrate <=> Isocitrate (R01324, EC 4.2.1.3). Catalysed by aconitate hydratase 2 / 2-methylisocitrate dehydratase: AMBAS45_03365, AMBAS45_03395; aconitate hydratase A / 2-methylisocitrate dehydratase: AMBAS45_01630.
3) Isocitrate => 2-Oxoglutarate. Isocitrate + NADP+ <=> Oxalosuccinate + NADPH + H+ (R01899, EC 1.1.1.42). Catalysed by isocitrate dehydrogenase: AMBAS45_09085. Then: Oxalosuccinate <=> 2-Oxoglutarate + CO2 (R00268, EC 1.1.1.42). Catalysed by isocitrate dehydrogenase: AMBAS45_09085. Alternatively: Isocitrate + NADP+ <=> 2-Oxoglutarate + CO2 + NADPH + H+ (R00267, EC 1.1.1.42). Catalysed by isocitrate dehydrogenase: AMBAS45_09085. Alternatively: Isocitrate + NAD+ <=> 2-Oxoglutarate + CO2 + NADH + H+ (R00709, EC 1.1.1.41). Catalysed by isocitrate dehydrogenase (NAD+): AMBAS45_04620.

Leucine biosynthesis, 2-oxoisovalerate => 2-oxoisocaproate (module M00432, complete in this genome)
1) 3-Methyl-2-oxobutanoic acid + Acetyl-CoA => alpha-Isopropylmalate. alpha-Isopropylmalate + CoA <=> Acetyl-CoA + 3-Methyl-2-oxobutanoic acid + H2O (R01213, EC 2.3.3.13). Catalysed by 2-isopropylmalate synthase: AMBAS45_04380.
2) alpha-Isopropylmalate => (2R,3S)-3-Isopropylmalate. alpha-Isopropylmalate <=> 2-Isopropylmaleate + H2O (R03968, EC 4.2.1.33). Catalysed by 3-isopropylmalate/(R)-2-methylmalate dehydratase large subunit: AMBAS45_04370; 3-isopropylmalate/(R)-2-methylmalate dehydratase small subunit: leuD (AMBAS45_04365). Then: (2R,3S)-3-Isopropylmalate <=> 2-Isopropylmaleate + H2O (R04001, EC 4.2.1.33). Catalysed by 3-isopropylmalate/(R)-2-methylmalate dehydratase large subunit: AMBAS45_04370; 3-isopropylmalate/(R)-2-methylmalate dehydratase small subunit: leuD.
3) (2R,3S)-3-Isopropylmalate => 4-Methyl-2-oxopentanoate. (2R,3S)-3-Isopropylmalate + NAD+ <=> (2S)-2-Isopropyl-3-oxosuccinate + NADH + H+ (R04426, EC 1.1.1.85). Catalysed by 3-isopropylmalate dehydrogenase: AMBAS45_04375. Then: 4-Methyl-2-oxopentanoate + CO2 <=> (2S)-2-Isopropyl-3-oxosuccinate (R01652). Non-enzymatic.

Ornithine biosynthesis, glutamate => ornithine (module M00028, partly present)
1) L-Glutamate => N-Acetyl-L-glutamate. Acetyl-CoA + L-Glutamate <=> CoA + N-Acetyl-L-glutamate (R00259, EC 2.3.1.1). Catalysed by amino-acid N-acetyltransferase: AMBAS45_02055.
2) N-Acetyl-L-glutamate => N-Acetyl-L-glutamate 5-phosphate. ATP + N-Acetyl-L-glutamate <=> ADP + N-Acetyl-L-glutamate 5-phosphate (R02649, EC 2.7.2.8). Catalysed by acetylglutamate kinase: AMBAS45_02075.
3) N-Acetyl-L-glutamate 5-phosphate => N-Acetyl-L-glutamate 5-semialdehyde. N-Acetyl-L-glutamate 5-semialdehyde + Orthophosphate + NADP+ <=> N-Acetyl-L-glutamate 5-phosphate + NADPH + H+ (R03443, EC 1.2.1.38). Catalysed by N-acetyl-gamma-glutamyl-phosphate reductase: argC (AMBAS45_02080).
4) N-Acetyl-L-glutamate 5-semialdehyde => N-Acetylornithine. N-Acetylornithine + 2-Oxoglutarate <=> N-Acetyl-L-glutamate 5-semialdehyde + L-Glutamate (R02283, EC 2.6.1.11). Catalysed by acetylornithine/N-succinyldiaminopimelate aminotransferase: argD (AMBAS45_01905).
5) N-Acetylornithine => L-Ornithine. Reaction R00669 or R02282. No gene is listed for this step.

Isoleucine biosynthesis, pyruvate => 2-oxobutanoate (module M00535, partly present)
1) Pyruvate => (R)-2-Methylmalate. Reaction R07399. No gene is listed for this step.
2) (R)-2-Methylmalate => 2-Methylmaleate. (R)-2-Methylmalate <=> 2-Methylmaleate + H2O (R03896, EC 4.2.1.35). Catalysed by 3-isopropylmalate/(R)-2-methylmalate dehydratase large subunit: AMBAS45_04370; 3-isopropylmalate/(R)-2-methylmalate dehydratase small subunit: leuD.
3) 2-Methylmaleate => D-erythro-3-Methylmalate. 2-Methylmaleate + H2O <=> D-erythro-3-Methylmalate (R03898, EC 4.2.1.35). Catalysed by 3-isopropylmalate/(R)-2-methylmalate dehydratase large subunit: AMBAS45_04370; 3-isopropylmalate/(R)-2-methylmalate dehydratase small subunit: leuD.
4) D-erythro-3-Methylmalate => 2-Oxobutanoate. 2-Oxobutanoate + CO2 + NADH + H+ <=> D-erythro-3-Methylmalate + NAD+ (R00994, EC 1.1.1.85). Catalysed by 3-isopropylmalate dehydrogenase: AMBAS45_04375.

Further reactions
- L-Aspartate => 4-Phospho-L-aspartate. ATP + L-Aspartate <=> ADP + 4-Phospho-L-aspartate (R00480, EC 2.7.2.4). Catalysed by aspartate kinase: AMBAS45_03405.
- 4-Phospho-L-aspartate => L-Aspartate 4-semialdehyde. L-Aspartate 4-semialdehyde + Orthophosphate + NADP+ <=> 4-Phospho-L-aspartate + NADPH + H+ (R02291, EC 1.2.1.11). Catalysed by aspartate-semialdehyde dehydrogenase: AMBAS45_06420, AMBAS45_12250.
- 2-Oxoglutarate <=> L-Glutamate. L-Alanine + 2-Oxoglutarate <=> Pyruvate + L-Glutamate (R00258, EC 2.6.1.2). Catalysed by alanine-synthesizing transaminase: AMBAS45_11225.
- Links 2-Oxoglutarate + L-Phenylalanine and L-Glutamate + Phenylpyruvate. L-Phenylalanine + 2-Oxoglutarate <=> Phenylpyruvate + L-Glutamate (R00694, EC 2.6.1.1). Catalysed by aspartate aminotransferase: AMBAS45_11025.
- Links 2-Oxoglutarate + L-Tyrosine and L-Glutamate + 3-(4-Hydroxyphenyl)pyruvate. L-Tyrosine + 2-Oxoglutarate <=> 3-(4-Hydroxyphenyl)pyruvate + L-Glutamate (R00734, EC 2.6.1.1). Catalysed by aspartate aminotransferase: AMBAS45_11025.
- 2-Oxoglutarate => Succinyl-CoA. 2-Oxoglutarate + CoA + NAD+ <=> Succinyl-CoA + CO2 + NADH + H+ (R08549, EC 1.2.1.105). Catalysed by 2-oxoglutarate dehydrogenase E1 component: sucA (AMBAS45_09660); dihydrolipoyl dehydrogenase: AMBAS45_14535; 2-oxoglutarate dehydrogenase E2 component (dihydrolipoamide succinyltransferase): AMBAS45_09665.
- 2-Oxoadipate => Glutaryl-CoA. 2-Oxoadipate + CoA + NAD+ <=> Glutaryl-CoA + CO2 + NADH + H+ (R01933, EC 1.2.1.-). Catalysed by dihydrolipoyl dehydrogenase: AMBAS45_14535; 2-oxoglutarate dehydrogenase E2 component (dihydrolipoamide succinyltransferase): AMBAS45_09665.
- Pyruvate => Acetyl-CoA. Pyruvate + CoA + NAD+ <=> Acetyl-CoA + CO2 + NADH + H+ (R00209, EC 1.2.1.104). Catalysed by pyruvate dehydrogenase E1 component: aceE (AMBAS45_14545); dihydrolipoyl dehydrogenase: AMBAS45_14535; pyruvate dehydrogenase E2 component (dihydrolipoyllysine-residue acetyltransferase): AMBAS45_14540.
- 3-Methyl-2-oxobutanoic acid => 2-Methylpropanoyl-CoA. 3-Methyl-2-oxobutanoic acid + CoA + NAD+ <=> 2-Methylpropanoyl-CoA + CO2 + NADH + H+ (R01210, EC 1.2.1.25). Catalysed by 2-oxoisovalerate dehydrogenase E1 component subunit alpha: AMBAS45_09980; 2-oxoisovalerate dehydrogenase E1 component subunit beta: AMBAS45_09985; dihydrolipoyl dehydrogenase: AMBAS45_14535; 2-oxoisovalerate dehydrogenase E2 component (dihydrolipoyl transacylase): AMBAS45_09990.
- 2-Oxobutanoate <=> (S)-2-Aminobutanoate. (S)-2-Aminobutanoate + 2-Oxoglutarate <=> 2-Oxobutanoate + L-Glutamate (R10991, EC 2.6.1.42). Catalysed by branched-chain amino acid aminotransferase: AMBAS45_01615.
- (S)-3-Methyl-2-oxopentanoic acid => (S)-2-Methylbutanoyl-CoA. (S)-3-Methyl-2-oxopentanoic acid + CoA + NAD+ <=> (S)-2-Methylbutanoyl-CoA + CO2 + NADH + H+ (R03171, EC 1.2.1.25). Catalysed by 2-oxoisovalerate dehydrogenase E1 component subunit alpha: AMBAS45_09980; 2-oxoisovalerate dehydrogenase E1 component subunit beta: AMBAS45_09985; dihydrolipoyl dehydrogenase: AMBAS45_14535; 2-oxoisovalerate dehydrogenase E2 component (dihydrolipoyl transacylase): AMBAS45_09990.
- Oxaloacetate <=> L-Aspartate. L-Aspartate + 2-Oxoglutarate <=> Oxaloacetate + L-Glutamate (R00355, EC 2.6.1.1). Catalysed by aspartate aminotransferase: AMBAS45_11025.
- alpha-Isopropylmalate => (2R,3S)-3-Isopropylmalate. (2R,3S)-3-Isopropylmalate <=> alpha-Isopropylmalate (R10170, EC 4.2.1.33). Catalysed by 3-isopropylmalate/(R)-2-methylmalate dehydratase large subunit: AMBAS45_04370; 3-isopropylmalate/(R)-2-methylmalate dehydratase small subunit: leuD.
- (2R,3S)-3-Isopropylmalate => 4-Methyl-2-oxopentanoate. (2R,3S)-3-Isopropylmalate + NAD+ <=> 4-Methyl-2-oxopentanoate + CO2 + NADH + H+ (R10052, EC 1.1.1.85). Catalysed by 3-isopropylmalate dehydrogenase: AMBAS45_04375.
- 4-Methyl-2-oxopentanoate <=> L-Leucine. L-Leucine + 2-Oxoglutarate <=> 4-Methyl-2-oxopentanoate + L-Glutamate (R01090, EC 2.6.1.42). Catalysed by branched-chain amino acid aminotransferase: AMBAS45_01615.
- 4-Methyl-2-oxopentanoate => 3-Methylbutanoyl-CoA. 4-Methyl-2-oxopentanoate + CoA + NAD+ <=> 3-Methylbutanoyl-CoA + CO2 + NADH + H+ (R01651, EC 1.2.1.25). Catalysed by 2-oxoisovalerate dehydrogenase E1 component subunit alpha: AMBAS45_09980; 2-oxoisovalerate dehydrogenase E1 component subunit beta: AMBAS45_09985; dihydrolipoyl dehydrogenase: AMBAS45_14535; 2-oxoisovalerate dehydrogenase E2 component (dihydrolipoyl transacylase): AMBAS45_09990.
- L-Alanine <=> Pyruvate. L-Alanine + Glyoxylate <=> Pyruvate + Glycine (R00369, EC 2.6.1.44). Catalysed by alanine-glyoxylate transaminase / serine-glyoxylate transaminase / serine-pyruvate transaminase: AMBAS45_10015.
- 2-(2'-Methylthio)ethylmalic acid <=> 3-(2'-Methylthio)ethylmalic acid (R08620, EC 4.2.1.170). Catalysed by 3-isopropylmalate/(R)-2-methylmalate dehydratase large subunit: AMBAS45_04370.
- Links 2-Oxo-5-methylthiopentanoic acid and Homomethionine. 2-Oxo-5-methylthiopentanoic acid + L-Amino acid <=> Homomethionine + 2-Oxo acid (R08622, EC 2.6.1.-). Catalysed by branched-chain amino acid aminotransferase: AMBAS45_01615.
- 2-(3'-Methylthio)propylmalic acid <=> 3-(3'-Methylthio)propylmalic acid (R08624, EC 4.2.1.170). Catalysed by 3-isopropylmalate/(R)-2-methylmalate dehydratase large subunit: AMBAS45_04370.
- Links 2-Oxo-6-methylthiohexanoic acid and Dihomomethionine. 2-Oxo-6-methylthiohexanoic acid + L-Amino acid <=> Dihomomethionine + 2-Oxo acid (R08626, EC 2.6.1.-). Catalysed by branched-chain amino acid aminotransferase: AMBAS45_01615.
- 2-(4'-Methylthio)butylmalic acid <=> 3-(4'-Methylthio)butylmalic acid (R08628, EC 4.2.1.170). Catalysed by 3-isopropylmalate/(R)-2-methylmalate dehydratase large subunit: AMBAS45_04370.
- 2-(5'-Methylthio)pentylmalic acid <=> 3-(5'-Methylthio)pentylmalic acid (R08634, EC 4.2.1.170). Catalysed by 3-isopropylmalate/(R)-2-methylmalate dehydratase large subunit: AMBAS45_04370.
- 2-(6'-Methylthio)hexylmalic acid <=> 3-(6'-Methylthio)hexylmalic acid (R08641, EC 4.2.1.170). Catalysed by 3-isopropylmalate/(R)-2-methylmalate dehydratase large subunit: AMBAS45_04370.
- 2-(7'-Methylthio)heptylmalic acid <=> 3-(7'-Methylthio)heptylmalic acid (R08645, EC 4.2.1.170). Catalysed by 3-isopropylmalate/(R)-2-methylmalate dehydratase large subunit: AMBAS45_04370.

Modules complete in this genome
- Valine/isoleucine biosynthesis, pyruvate => valine / 2-oxobutanoate => isoleucine (M00019)
- Citrate cycle, first carbon oxidation, oxaloacetate => 2-oxoglutarate (M00010)
- Citrate cycle, second carbon oxidation, 2-oxoglutarate => oxaloacetate (M00011)
- Leucine biosynthesis, 2-oxoisovalerate => 2-oxoisocaproate (M00432)
- Pyruvate oxidation, pyruvate => acetyl-CoA (M00307)
